Purine metabolism in Streptococcus parauberis KCTC 11537
Subsystem of KBase model GCF_000213825.1, a genome-scale metabolic model of Streptococcus parauberis KCTC 11537. It holds 48 reactions and 30 genes.
The model file names no subsystems; reactions are grouped by the subsystem or pathway that their identifiers have in BiGG, VMH, KEGG or MetaCyc, so a group may be only a fragment of its pathway.

1. ATP:AMP phosphotransferase (rxn00097_c0), EC 2.7.4.3
   ATP + AMP + H+ <=> 2 ADP  (cytosol)
   Genes: STP_RS00455

2. 1-(5-Phospho-D-ribosyl)-5-amino-4-imidazolecarboxylate carboxy-lyase (rxn02938_c0), EC 4.1.1.21
   H+ + 5'-Phosphoribosyl-4-carboxy-5-aminoimidazole => CO2 + AIR  (cytosol)
   Genes: (STP_RS00275 and STP_RS00280) or STP_RS00280 or STP_RS00275

3. 2'-Deoxyguanosine 5'-triphosphate:oxydized-thioredoxin 2'-oxidoreductase (rxn05234_c0), EC 1.17.4.2
   GTP + trdrd => H2O + dGTP + trdox  (cytosol)
   Genes: STP_RS10530

4. dGTP triphosphohydrolase (rxn01352_c0), EC 3.1.5.1
   H2O + dGTP <=> Deoxyguanosine + Triphosphate  (cytosol)
   Genes: STP_RS02385

5. ATP:deoxyguanosine 5'-phosphotransferase (rxn01444_c0), EC 2.7.1.113
   ATP + Deoxyguanosine <=> ADP + H+ + dGMP  (cytosol)
   Genes: STP_RS09205

6. ATP:(d)GMP phosphotransferase (rxn01509_c0), EC 2.7.4.12, 2.7.4.8
   ATP + H+ + dGMP <=> ADP + dGDP  (cytosol)
   Genes: STP_RS06865

7. ATP:dGDP phosphotransferase (rxn01353_c0), EC 2.7.4.6
   ATP + dGDP <=> ADP + dGTP  (cytosol)
   Genes: STP_RS05180

8. Deoxyguanosine:orthophosphate ribosyltransferase (rxn01446_c0), EC 2.4.2.1, 2.4.2.4
   Phosphate + Deoxyguanosine <=> Guanine + deoxyribose-1-phosphate  (cytosol)
   Genes: STP_RS05010 and STP_RS05015

9. guanosine:phosphate alpha-D-ribosyltransferase (rxn01548_c0), EC 2.4.2.1, 2.4.2.15
   Phosphate + Guanosine <=> Guanine + Ribose 1-phosphate  (cytosol)
   Genes: STP_RS05010 and STP_RS05015

10. GMP:diphosphate 5-phospho-alpha-D-ribosyltransferase (rxn00915_c0), EC 2.4.2.22, 2.4.2.7, 2.4.2.8
   PRPP + Guanine => PPi + H+ + GMP  (cytosol)
   Genes: STP_RS00065

11. inosine-5'-phosphate:NADP+ oxidoreductase (aminating) (rxn00837_c0), EC 1.6.6.8, 1.7.1.7
   NADPH + 2 H+ + GMP => NADP + NH3 + IMP  (cytosol)
   Genes: STP_RS03700

12. IMP 1,2-hydrolase (decyclizing) (rxn00832_c0), EC 2.1.2.3, 3.5.4.10
   H2O + IMP <=> FAICAR  (cytosol)
   Genes: STP_RS00250

13. 10-Formyltetrahydrofolate:5'-phosphoribosyl-5-amino-4-imidazolecarboxamide formyltransferase (rxn03137_c0), EC 2.1.2.3
   10-Formyltetrahydrofolate + AICAR <=> Tetrahydrofolate + FAICAR  (cytosol)
   Genes: STP_RS00250

14. 10-Formyltetrahydrofolate:5'-phosphoribosylglycinamide formyltransferase (rxn03004_c0), EC 2.1.2.2
   10-Formyltetrahydrofolate + GAR <=> H+ + Tetrahydrofolate + N-Formyl-GAR  (cytosol)
   Genes: STP_RS00245

15. 5'-Phosphoribosylformylglycinamide:L-glutamine amido-ligase (ADP-forming) (rxn03084_c0), EC 6.3.5.3
   H2O + ATP + L-Glutamine + N-Formyl-GAR => ADP + Phosphate + L-Glutamate + H+ + 5'-Phosphoribosylformylglycinamidine  (cytosol)
   Genes: STP_RS00230

16. 2-(Formamido)-N1-(5-phosphoribosyl)acetamidine cyclo-ligase (ADP-forming) (rxn02937_c0), EC 6.3.3.1
   ATP + 5'-Phosphoribosylformylglycinamidine => ADP + Phosphate + H+ + AIR  (cytosol)

17. IMP:NAD+ oxidoreductase (rxn00834_c0), EC 1.1.1.205
   H2O + NAD + IMP <=> NADH + H+ + XMP  (cytosol)
   Genes: STP_RS10980

18. Xanthosine-5'-phosphate:L-glutamine amido-ligase (AMP-forming) (rxn00917_c0), EC 6.3.5.2
   H2O + ATP + L-Glutamine + XMP => PPi + AMP + L-Glutamate + 3 H+ + GMP  (cytosol)

19. ATP:GMP phosphotransferase (rxn00239_c0), EC 2.7.4.8
   ATP + H+ + GMP <=> ADP + GDP  (cytosol)
   Genes: STP_RS06865

20. IMP:L-aspartate ligase (GDP-forming) (rxn00838_c0), EC 6.3.4.4
   GTP + L-Aspartate + IMP => Phosphate + GDP + 2 H+ + Adenylosuccinate  (cytosol)

21. N6-(1,2-dicarboxyethyl)AMP AMP-lyase (fumarate-forming) (rxn00800_c0), EC 4.3.2.2
   Adenylosuccinate <=> AMP + Fumarate  (cytosol)
   Genes: STP_RS00295

22. 1-(5'-Phosphoribosyl)-5-amino-4-(N-succinocarboxamide)-imidazole AMP-lyase (rxn03136_c0), EC 4.3.2.2
   SAICAR <=> H+ + Fumarate + AICAR  (cytosol)
   Genes: STP_RS00295

23. inosine:phosphate alpha-D-ribosyltransferase (rxn01358_c0), EC 2.4.2.1, 2.4.2.15
   Phosphate + Inosine <=> HYXN + Ribose 1-phosphate  (cytosol)
   Genes: STP_RS05010 and STP_RS05015

24. IMP:diphosphate phospho-D-ribosyltransferase (rxn00836_c0), EC 2.4.2.8
   PRPP + HYXN => PPi + H+ + IMP  (cytosol)
   Genes: STP_RS00065

25. Deoxyinosine:orthophosphate ribosyltransferase (rxn01985_c0), EC 2.4.2.1, 2.4.2.4
   Phosphate + Deoxyinosine <=> HYXN + deoxyribose-1-phosphate  (cytosol)
   Genes: STP_RS05010 and STP_RS05015

26. Deoxyadenosine:orthophosphate ribosyltransferase (rxn01859_c0), EC 2.4.2.1
   Phosphate + Deoxyadenosine <=> Adenine + deoxyribose-1-phosphate  (cytosol)
   Genes: STP_RS05010 and STP_RS05015

27. AMP:diphosphate phospho-D-ribosyltransferase (rxn00139_c0), EC 2.4.2.7, 2.4.2.8
   PRPP + Adenine => PPi + AMP + H+  (cytosol)
   Genes: STP_RS05390

28. Adenosine:phosphate alpha-D-ribosyltransferase (rxn01138_c0), EC 2.4.2.1
   Phosphate + Adenosine <=> Adenine + Ribose 1-phosphate  (cytosol)
   Genes: STP_RS05010 and STP_RS05015

29. Xanthosine:orthophosphate ribosyltransferase (rxn01649_c0), EC 2.4.2.-, 2.4.2.1
   Phosphate + Xanthosine <=> XAN + Ribose 1-phosphate  (cytosol)
   Genes: STP_RS05010 and STP_RS05015

30. XMP:pyrophosphate phosphoribosyltransferase (rxn01544_c0), EC 2.4.2.22, 2.4.2.8
   PRPP + XAN => PPi + H+ + XMP  (cytosol)
   Genes: STP_RS00065 or STP_RS03705

31. rxn04457 (rxn04457_c0)
   5-Hydroxy-2-oxo-4-ureido-2,5-dihydro-1H-imidazole-5-carboxylate => CO2 + (R)-Allantoin  (cytosol)

32. 5-phosphoribosylamine:diphosphate phospho-alpha-D-ribosyltransferase (glutamate-amidating) (rxn00790_c0), EC 2.4.2.14
   H2O + L-Glutamine + PRPP => PPi + L-Glutamate + H+ + 5-Phosphoribosylamine  (cytosol)
   Genes: STP_RS00235

33. 5-Phospho-D-ribosylamine:glycine ligase (ADP-forming) (rxn02895_c0), EC 6.3.4.13
   ATP + Glycine + 5-Phosphoribosylamine => ADP + Phosphate + H+ + GAR  (cytosol)
   Genes: STP_RS00270

34. ATP:GDP phosphotransferase (rxn00237_c0), EC 2.7.4.6
   ATP + GDP <=> ADP + GTP  (cytosol)
   Genes: STP_RS05180

35. 1-(5-Phosphoribosyl)-5-amino-4-carboxyimidazole:L-aspartate ligase (ADP-forming) (rxn03147_c0), EC 6.3.2.6
   ATP + L-Aspartate + 5'-Phosphoribosyl-4-carboxy-5-aminoimidazole => ADP + Phosphate + H+ + SAICAR  (cytosol)
   Genes: STP_RS00225

36. ATP:IDP phosphotransferase (rxn00515_c0), EC 2.7.4.6
   ATP + IDP <=> ADP + ITP  (cytosol)
   Genes: STP_RS05180

37. ADPribose ribophosphohydrolase (rxn00775_c0), EC 3.6.1.-, 3.6.1.13, 3.6.1.21
   H2O + ADPribose => AMP + 2 H+ + ribose-5-phosphate  (cytosol)
   Genes: STP_RS10860 and STP_RS01725

38. ATP:deoxyadenosine 5'-phosphotransferase (rxn01508_c0), EC 2.7.1.76
   ATP + Deoxyadenosine <=> ADP + H+ + dAMP  (cytosol)
   Genes: STP_RS09205

39. ATP:dAMP phosphotransferase (rxn01127_c0), EC 2.7.4.11, 2.7.4.3
   ATP + H+ + dAMP <=> ADP + dADP  (cytosol)
   Genes: STP_RS00455

40. ATP:dADP phosphotransferase (rxn00839_c0), EC 2.7.4.6
   ATP + dADP <=> ADP + dATP  (cytosol)
   Genes: STP_RS05180

41. 2'-Deoxyadenosine 5'-diphosphate:oxidized-thioredoxin 2'-oxidoreductase (rxn05231_c0), EC 1.17.4.1
   ADP + trdrd => H2O + dADP + trdox  (cytosol)
   Genes: STP_RS08725 and STP_RS05795

42. ATP:GTP 3'-diphosphotransferase (rxn00303_c0), EC 2.7.6.5
   ATP + GTP <=> AMP + 2 H+ + Guanosine 5'-triphosphate,3'-diphosphate  (cytosol)
   Genes: STP_RS08720

43. ATP diphosphate-lyase (cyclizing; 3',5'-cyclic-AMP-forming) (rxn00065_c0), EC 4.6.1.1
   ATP => PPi + H+ + cAMP  (cytosol)
   Genes: STP_RS03630 or STP_RS03630

44. 2'-Deoxyguanosine 5'-diphosphate:oxidized-thioredoxin 2'-oxidoreductase (rxn05233_c0), EC 1.17.4.1
   GDP + trdrd => H2O + dGDP + trdox  (cytosol)
   Genes: STP_RS08725 and STP_RS05795

45. ATP:carbamate phosphotransferase (rxn00114_c0), EC 2.7.2.2
   ATP + CO2 + NH3 <=> ADP + 2 H+ + Carbamoylphosphate  (cytosol)
   Genes: STP_RS06285

46. Deoxyadenosine aminohydrolase (rxn01858_c0), EC 3.5.4.4
   H2O + H+ + Deoxyadenosine => NH3 + Deoxyinosine  (cytosol)
   Genes: STP_RS02575

47. Adenosine aminohydrolase (rxn01137_c0), EC 3.5.4.4
   H2O + H+ + Adenosine => NH3 + Inosine  (cytosol)
   Genes: STP_RS02575

48. 2'-Deoxyadenosine 5'-triphosphate:oxydized-thioredoxin 2'-oxidoreductase (rxn05232_c0), EC 1.17.4.2
   ATP + trdrd => H2O + dATP + trdox  (cytosol)
   Genes: STP_RS10530

Genes: STP_RS00065, STP_RS05010, STP_RS05015, STP_RS00295, STP_RS03700, STP_RS00455, STP_RS00275, STP_RS00280, STP_RS10530, STP_RS09205, STP_RS05390, STP_RS00235, STP_RS05180, STP_RS02385, STP_RS06865, STP_RS00225, STP_RS03705, STP_RS00250, STP_RS10860, STP_RS01725, STP_RS00270, STP_RS08725, STP_RS05795, STP_RS08720, STP_RS03630, STP_RS10980, STP_RS00230, STP_RS06285, STP_RS00245, STP_RS02575